KBase model GCF_000024905.1: genome-scale metabolic model of Thermanaerovibrio acidaminovorans DSM 6589

The model has 958 reactions, 928 metabolites and 565 genes. Metabolites by compartment: cytosol 843, extracellular space 85.
The model file names no subsystems; reactions are grouped by the subsystem or pathway that their identifiers have in BiGG, VMH, KEGG or MetaCyc, so a group may be only a fragment of its pathway.

Subsystems (reactions, genes):
- Reactions with no subsystem: 204, 157
- Exchange and demand reactions: 88, 0
- Glycerophospholipid metabolism: 62, 14
- Purine metabolism: 48, 35
- Transport: 47, 22
- Pyrimidine metabolism: 38, 25
- Porphyrin and chlorophyll metabolism: 33, 23
- Transport, Inner Membrane: 27, 36
- Fatty acid biosynthesis: 22, 7
- Lipopolysaccharide biosynthesis: 18, 12
- Arginine and proline metabolism: 16, 16
- Histidine metabolism: 15, 15
- Glycolysis / Gluconeogenesis: 14, 17
- Alanine, aspartate and glutamate metabolism: 13, 15
- Cysteine and methionine metabolism: 12, 11
- Terpenoid backbone biosynthesis: 12, 7
- Nicotinate and nicotinamide metabolism: 12, 10
- Glycine, serine and threonine metabolism: 12, 13
- Amino sugar and nucleotide sugar metabolism: 12, 12
- Phenylalanine, tyrosine and tryptophan biosynthesis: 12, 8
- Folate biosynthesis: 11, 6
- Pantothenate and CoA biosynthesis: 11, 9
- Ubiquinone and other terpenoid-quinone biosynthesis: 11, 3
- Lipopolysaccharide Biosynthesis / Recycling: 10, 0
- Riboflavin metabolism: 9, 5
- One carbon pool by folate: 8, 5
- Valine, leucine and isoleucine biosynthesis: 8, 11
- Pentose phosphate pathway: 8, 9
- Peptidoglycan biosynthesis: 7, 4
- Thiamine metabolism: 7, 5
- Inorganic Ion Transport and Metabolism: 7, 10
- Lysine biosynthesis: 7, 3
- Pyruvate metabolism: 7, 10
- Cofactor and Prosthetic Group Biosynthesis: 6, 5
- Citrate cycle (TCA cycle): 6, 4
- Starch and sucrose metabolism: 6, 4
- Fructose and mannose metabolism: 5, 6
- Streptomycin biosynthesis: 5, 5
- Valine, leucine and isoleucine degradation: 5, 4
- Tryptophan metabolism: 5, 3
- Methane metabolism: 3, 3
- Phenylalanine metabolism: 3, 6
- Vitamin B6 metabolism: 3, 4
- Glyoxylate and dicarboxylate metabolism: 3, 3
- D-Glutamine and D-glutamate metabolism: 3, 2
- Butanoate metabolism: 3, 8
- Oxidative Phosphorylation: 2, 1
- Transport, Vacuolar: 2, 2
- Carbon fixation in photosynthetic organisms: 2, 4
- Aminobenzoate degradation: 2, 3
- Galactose metabolism: 2, 5
- L-lysine biosynthesis V: 2, 2
- Propanoate metabolism: 2, 2
- superpathway of chorismate metabolism: 2, 1
- Lipid A-core biosynthesis (E. coli K-12): 2, 2
- Glutathione metabolism: 2, 6
- Biotin metabolism: 2, 2
- adenosylcobalamin biosynthesis II (aerobic): 2, 1
- D-Alanine metabolism: 2, 1
- Glycerolipid metabolism: 2, 4
- Transport, extracellular: 2, 1
- beta-Alanine metabolism: 2, 2
- long-chain fatty acid activation: 2, 2
- Fatty Acid Degradation: 2, 0
- superpathway of (Kdo)2-lipid A biosynthesis: 1, 1
- Cysteine Metabolism: 1, 2
- Taurine and hypotaurine metabolism: 1, 1
- Purine and Pyrimidine Biosynthesis: 1, 3
- poly(ribitol phosphate) wall teichoic acid biosynthesis I (B. subtilis): 1, 1
- Cyanoamino acid metabolism: 1, 1
- glycerol degradation I: 1, 1
- Teichoic acid biosynthesis: 1, 1
- superpathway of phospholipid biosynthesis I (bacteria): 1, 2
- Peptidoglycan Metabolism: 1, 1
- Pentose and glucuronate interconversions: 1, 1
- Lysine degradation: 1, 0
- rubber biosynthesis: 1, 1
- glycerol degradation V: 1, 3
- aerobic respiration I (cytochrome c): 1, 1
- ophiobolin F biosynthesis: 1, 1
- enterobacterial common antigen biosynthesis: 1, 1
- Quinone Biosynthesis: 1, 1
- Selenocompound metabolism: 1, 1
- Central Metabolism: 1, 10
- Channel-type facilitator: 1, 4
- Styrene degradation: 1, 2
- trehalose biosynthesis I: 1, 1
- Nucleotide Metabolism: 1, 1
- arsenic detoxification (mammals): 1, 1
- superpathway of histidine, purine, and pyrimidine biosynthesis: 1, 3
- Transport, Outer Membrane Porin: 1, 1
- sedoheptulose bisphosphate bypass: 1, 1
- Fatty acid activation: 1, 2
- Alternate Carbon Metabolism: 1, 1
- L-leucine degradation I: 1, 0
- Threonine and Lysine Metabolism: 1, 0
- L-lysine biosynthesis I: 1, 0
- Nitrogen metabolism: 1, 0
- Valine, leucine, and isoleucine metabolism: 1, 0
- Toluene degradation: 1, 0
- Fatty Acid Metabolism: 1, 0
- L-isoleucine degradation I: 1, 0

Biomass reaction GramNegativeBiomass auto biomass: 35.5403 H2O + 40.1102 ATP + 0.00309647 NAD + 0.00309647 NADP + 0.00309647 CoA + 0.00309647 FAD + 0.00309647 Pyridoxal phosphate + 0.00309647 S-Adenosyl-L-methionine + 0.219088 L-Glutamate + 0.00309647 Heme + 0.00309647 Mn2+ + 0.50987 Glycine + 0.00309647 Zn2+ + 0.427934 L-Alanine + 0.135407 GTP + 0.285438 L-Lysine + 0.200831 L-Aspartate + 0.00309647 GSH + 0.00309647 Sulfate + 0.246697 L-Arginine + 0.0841036 CTP + 0.219088 L-Glutamine + 0.179456 L-Serine + 0.00309647 TPP + 0.00309647 Cu2+ + 0.127801 L-Methionine + 0.0908319 UTP + 0.00309647 Ca2+ + 0.0472019 L-Tryptophan + 0.154519 L-Phenylalanine + 0.120677 L-Tyrosine + 0.0761465 L-Cysteine + 0.00309647 Tetrahydrofolate + 0.00309647 Cl- + 0.375389 L-Leucine + 0.0115973 dATP + 0.00309647 Putrescine + 0.0792636 L-Histidine + 0.184355 L-Proline + 0.200831 L-Asparagine + 0.00309647 Co2+ + 0.352233 L-Valine + 0.211073 L-Threonine + 0.00309647 Calomide + 0.00309647 10-Formyltetrahydrofolate + 0.00309647 K+ + 0.00309647 Riboflavin + 0.0204395 dGTP + 0.00309647 Mg + 0.00309647 Spermidine + 0.241799 L-Isoleucine + 0.00309647 5-Methyltetrahydrofolate + 0.0204395 dCTP + 0.0115973 TTP + 0.00309647 Siroheme + 0.0250106 Bactoprenyl diphosphate + 0.00309647 Fe2+ + 0.00309647 fe3 + 0.00309647 ACP + 0.00309647 2-Demethylmenaquinone 8 + 0.0250106 core oligosaccharide lipid A + 0.00309647 Menaquinone 8 + 0.010648 phosphatidylethanolamine dioctadecanoyl + 0.010648 Phosphatidylglycerol dioctadecanoyl + 0.00309647 Ubiquinone-8 + 0.0250106 Peptidoglycan polymer (n subunits) + 0.010648 Diisoheptadecanoylphosphatidylethanolamine + 0.010648 Dianteisoheptadecanoylphosphatidylethanolamine + 0.010648 Diisoheptadecanoylphosphatidylglycerol + 0.010648 Dianteisoheptadecanoylphosphatidylglycerol + 0.010648 Stearoylcardiolipin (B. subtilis) + 0.010648 Isoheptadecanoylcardiolipin (B. subtilis) + 0.010648 Anteisoheptadecanoylcardiolipin (B. subtilis) + Protein biosynthesis + DNA replication + RNA transcription => 40 ADP + 39.9969 Phosphate + 0.484592 PPi + 40 H+ + 0.00309647 Dimethylbenzimidazole + 0.00309647 Cobinamide + Biomass + 0.00309647 apo-ACP + 0.0250106 Peptidoglycan polymer (n-1 subunits)